Pathway: Other glycan degradation - Xanthomonas sp. ISO98C4
KEGG pathway xan00511
Organism: Xanthomonas sp. ISO98C4 (Prokaryotes > Bacteria > other Gammaproteobacteria > Xanthomonas)
Projected from a reference pathway through KEGG orthologs, so not all of it need apply to this organism.
Only part of this genome's gene assignments is listed here.
Class: Metabolism > Glycan biosynthesis and metabolism

Genes
AC801_06655: beta-galactosidase [K01190; EC 3.2.1.23]
AC801_05760: glycosyl hydrolase [K01201; EC 3.2.1.45]
AC801_15380: alpha-L-fucosidase [K01206; EC 3.2.1.51]
AC801_15390: beta-hexosaminidase [K12373; EC 3.2.1.52]
AC801_08955: alpha/beta hydrolase [K15923; EC 3.2.1.51]
